L-leucine degradation I in an organism or community that the file does not name
Subsystem of ecoli_k12_genome (kshitijtandon/fisabio-gapseq-workshop), a genome-scale metabolic model of an organism or community that the file does not name. It holds 11 reactions and 4 genes.

- 2-Oxoglutarate + L-Leucine <-> L-Glutamate + 4MOP in the cytosol. L-Leucine:2-oxoglutarate aminotransferase (EC 2.6.1.42), encoded by YP_026247.1. KEGG R01090; MetaNetX MNXR96229.
- 2-Oxoglutarate + L-Valine <-> L-Glutamate + 3-Methyl-2-oxobutanoate in the cytosol. L-Valine:2-oxoglutarate aminotransferase (EC 2.6.1.42), encoded by YP_026247.1. KEGG R01214; MetaNetX MNXR96230.
- 2-Oxoglutarate + L-Isoleucine <-> L-Glutamate + 3MOP in the cytosol. L-Isoleucine:2-oxoglutarate aminotransferase (EC 2.6.1.42), encoded by YP_026247.1. KEGG R02199; MetaNetX MNXR96228.
- NAD + CoA + 3MOP -> CO2 + NADH + 2-Methylbutyryl-CoA in the cytosol. (S)-3-methyl-2-oxopentanoate:NAD+ 2-oxidoreductase (CoA-methylbutanoylating) (EC 1.2.1.25), encoded by NP_415255.1. MetaNetX MNXR102174.
- NAD + CoA + 3-Methyl-2-oxobutanoate -> CO2 + NADH + Isobutyryl-CoA in the cytosol. 3-methyl-2-oxobutanoate:NAD+ oxidoreductase (CoA-mehtylpropanoylating) (EC 1.2.1.25), encoded by NP_415255.1. KEGG R01210; MetaNetX MNXR102173.
- NAD + CoA + 4MOP -> CO2 + NADH + Isovaleryl-CoA in the cytosol. 4-methyl-2-oxopentanoate:NAD+ oxidoreductase (CoA-mehtylpropanoylating) (EC 1.2.1.25), encoded by NP_415255.1. KEGG R01651; MetaNetX MNXR102172.
- H+ + FAD + Isovaleryl-CoA -> FADH2 + Dimethylacryloyl-CoA in the cytosol. 3-Methylbutanoyl-CoA:(acceptor) 2,3-oxidoreductase (EC 1.3.8.4), encoded by NP_418608.6. KEGG R04095; MetaNetX MNXR95318.
- ATP + H2CO3 + Dimethylacryloyl-CoA -> Phosphate + H+ + ADP + 3-Methylglutaconyl-CoA in the cytosol. 3-Methylcrotonoyl-CoA:carbon-dioxide ligase (ADP-forming) (EC 6.4.1.4), encoded by NP_417722.1. KEGG R04138; MetaNetX MNXR101411.
- HMG-CoA <-> H2O + 3-Methylglutaconyl-CoA in the cytosol. (S)-3-Hydroxy-3-methylglutaryl-CoA hydro-lyase (trans-3-methylglutaconyl-CoA-forming) (EC 4.2.1.18), no gene assigned. KEGG R02085; MetaNetX MNXR107307.
- HMG-CoA -> Acetyl-CoA + Acetoacetate in the cytosol. (S)-3-hydroxy-3-methylglutaryl-CoA acetoacetate-lyase (acetyl-CoA-forming) (EC 4.1.3.4), no gene assigned. KEGG R01360; MetaNetX MNXR106950.
- 3-Hydroxy-3-(4-methylpent-3-en-1-yl)glutaryl-CoA <-> Acetate + 7-Methyl-3-oxo-6-octenoyl-CoA in the cytosol. 3-hydroxy-3-(4-methylpent-3-en-1-yl)glutaryl-CoA acetate-lyase (7-methyl-3-oxooct-6-enoyl-CoA-forming) (EC 4.1.3.4), no gene assigned. KEGG R08090; MetaNetX MNXR111669.